Organism: Rattus norvegicus
Category: Metabolite Pathway / Metabolic
Propagated by homology from SMP0016866

Summary
A triglyceride (TG, triacylglycerol, TAG, or triacylglyceride) is an ester derived from glycerol and three fatty acids. Triglycerides are the main constituents of body fat in humans and other animals, as well as vegetable fat. They are also present in the blood to enable the bidirectional transference of adipose fat and blood glucose from the liver, and are a major component of human skin oils (Wikipedia). De novo biosynthesis of triglycerides is also known as the phosphatidic acid pathway, and it is mainly associated with the liver and adipose tissue. All membrane-localized enzymes are coloured dark green in the image. First, dihydroxyacetone phosphate (or glycerone phosphate) from glycolysis is used by the cytosolic enzyme glycerol-3-phosphate dehydrogenase [NAD(+)] to synthesize sn-glycerol 3-phosphate. Second, the mitochondrial outer membrane enzyme glycerol-3-phosphate acyltransferase esterifies an acyl-group to the sn-1 position of sn-glycerol 3-phosphate to form 1-acyl-sn-glycerol 3-phosphate (lysophosphatidic acid or LPA). The next three steps are localized to the endoplasmic reticulum membrane. The enzyme 1-acyl-sn-glycerol-3-phosphate acyltransferase converts LPA into phosphatidic acid (1,2-diacyl-sn-glycerol 3-phosphate) by esterifying an acyl-group to the sn-2 position of the glycerol backbone. Next, magnesium-dependent phosphatidate phosphatase catalyzes the conversion of phosphatidic acid into diacylglycerol. Last, the enzyme diacylglycerol O-acyltransferase synthesizes triacylglycerol from diacylglycerol and a fatty acyl-CoA.

Reactions and transport
1. NADH + Dihydroxyacetone phosphate + Hydrogen Ion => NAD + Glycerol 3-phosphate; enzyme: Glycerol-3-phosphate dehydrogenase [NAD(+)], cytoplasmic (Gpd1l)
2. Tetradecanoyl-CoA + Glycerol 3-phosphate => Coenzyme A + LPA(14:0/0:0); enzyme: Glycerol-3-phosphate acyltransferase 2, mitochondrial (Gpat2)
3. Transport: LPA(14:0/0:0) [Mitochondrial Outer Membrane] => LPA(14:0/0:0) [Endoplasmic Reticulum Membrane]
4. Eicosapentaenoyl-CoA + LPA(14:0/0:0) => Coenzyme A + PA(14:0/20:5(5Z,8Z,11Z,14Z,17Z)); enzyme: 1-acylglycerol-3-phosphate O-acyltransferase 1
5. Water + PA(14:0/20:5(5Z,8Z,11Z,14Z,17Z)) => DG(14:0/20:5(5Z,8Z,11Z,14Z,17Z)/0:0) + Phosphate; enzyme: Lipin 2
6. Eicosapentaenoyl-CoA + DG(14:0/20:5(5Z,8Z,11Z,14Z,17Z)/0:0) => Coenzyme A + TG(14:0/20:5(5Z,8Z,11Z,14Z,17Z)/20:5(5Z,8Z,11Z,14Z,17Z)); enzyme: Diacylglycerol O-acyltransferase (Dgat1)

Linked pathways
Glycolysis via Dihydroxyacetone phosphate

Proteins
Glycerol-3-phosphate dehydrogenase [NAD(+)] (Gpd1l, D3ZAP9); Glycerol-3-phosphate acyltransferase 2, mitochondrial (Gpat2, D3ZI76); 1-acylglycerol-3-phosphate O-acyltransferase 1; Lipin 2; Diacylglycerol O-acyltransferase 1 (Dgat1, Q9ERM3)

Metabolites
Coenzyme A; DG(14:0/20:5(5Z,8Z,11Z,14Z,17Z)/0:0); Dihydroxyacetone phosphate; Eicosapentaenoyl-CoA; Glycerol 3-phosphate; Hydrogen Ion; LPA(14:0/0:0); NAD; NADH; PA(14:0/20:5(5Z,8Z,11Z,14Z,17Z)); Phosphate; TG(14:0/20:5(5Z,8Z,11Z,14Z,17Z)/20:5(5Z,8Z,11Z,14Z,17Z)); Tetradecanoyl-CoA; Water

References
PMID 15057822, PMID 22673903

Pathway: De Novo Triacylglycerol Biosynthesis TG(14:0/20:5(5Z,8Z,11Z,14Z,17Z)/20:5(5Z,8Z,11Z,14Z,17Z)) (SMP0088295, PW089314)